Cardiolipin Biosynthesis CL(i-13:0/16:0/18:2(9Z,11Z)/18:2(9Z,11Z)) (SMP0315386)

Organism: Mus musculus
Category: Metabolite Pathway / Metabolic

Description:
Cardiolipin (CL) is an important component of the inner mitochondrial membrane where it constitutes about 20% of the total lipid composition. It is essential for the optimal function of numerous enzymes that are involved in mitochondrial energy metabolism (Wikipedia). Cardiolipin biosynthesis occurs mainly in the mitochondria, but there also exists an alternative synthesis route for CDP-diacylglycerol that takes place in the endoplasmic reticulum. This second route may supplement this pathway. All membrane-localized enzymes are coloured dark green in the image. First, dihydroxyacetone phosphate (or glycerone phosphate) from glycolysis is used by the cytosolic enzyme glycerol-3-phosphate dehydrogenase [NAD(+)] to synthesize sn-glycerol 3-phosphate. Second, the mitochondrial outer membrane enzyme glycerol-3-phosphate acyltransferase esterifies an acyl-group to the sn-1 position of sn-glycerol 3-phosphate to form 1-acyl-sn-glycerol 3-phosphate (lysophosphatidic acid or LPA). Third, the enzyme 1-acyl-sn-glycerol-3-phosphate acyltransferase converts LPA into phosphatidic acid (PA or 1,2-diacyl-sn-glycerol 3-phosphate) by esterifying an acyl-group to the sn-2 position of the glycerol backbone. PA is then transferred to the inner mitochondrial membrane to continue cardiolipin synthesis. Fourth, magnesium-dependent phosphatidate cytidylyltransferase catalyzes the conversion of PA into CDP-diacylglycerol. Fifth, CDP-diacylglycerol--glycerol-3-phosphate 3-phosphatidyltransferase synthesizes phosphatidylglycerophosphate (PGP). Sixth, phosphatidylglycerophosphatase and protein-tyrosine phosphatase dephosphorylates PGP to form phosphatidylglycerol (PG). Last, cardiolipin synthase catalyzes the synthesis of cardiolipin by transferring a phosphatidyl group from a second CDP-diacylglycerol to PG. It requires a divalent metal cation cofactor.

References:
PMID 3027100, PMID 3755721, PMID 3015943, PMID 1721057, PMID 16682971, PMID 16141072